Purine metabolism in Limosilactobacillus reuteri
Subsystem of Lactobacillus reuteri strain 114g (Tjmoutinho/Lactobacillus), a genome-scale metabolic model of Limosilactobacillus reuteri. It holds 52 reactions and 45 genes.
The model file names no subsystems; reactions are grouped by the subsystem or pathway that their identifiers have in BiGG, VMH, KEGG or MetaCyc, so a group may be only a fragment of its pathway.

1. ATP phosphohydrolase (protein-secreting) (rxn00062_c), EC 3.6.1.15, 3.6.1.3, 3.6.1.5
   H2O + ATP => ADP + Phosphate + H+  (cytosol)
   Genes: 1598_._326_._peg_._1502 or 1598_._326_._peg_._712

2. inosine:phosphate alpha-D-ribosyltransferase (rxn01358_c), EC 2.4.2.1, 2.4.2.15
   Phosphate + Inosine <=> HYXN + Ribose 1-phosphate  (cytosol)
   Genes: 1598_._326_._peg_._258

3. IMP:diphosphate phospho-D-ribosyltransferase (rxn00836_c), EC 2.4.2.8
   PRPP + HYXN => PPi + H+ + IMP  (cytosol)
   Genes: 1598_._326_._peg_._1566 or 1598_._326_._peg_._1819

4. IMP:L-aspartate ligase (GDP-forming) (rxn00838_c), EC 6.3.4.4
   GTP + L-Aspartate + IMP => Phosphate + GDP + 2 H+ + Adenylosuccinate  (cytosol)
   Genes: 1598_._326_._peg_._399

5. N6-(1,2-dicarboxyethyl)AMP AMP-lyase (fumarate-forming) (rxn00800_c), EC 4.3.2.2
   Adenylosuccinate <=> AMP + Fumarate  (cytosol)
   Genes: 1598_._326_._peg_._230 or 1598_._326_._peg_._230

6. 1-(5'-Phosphoribosyl)-5-amino-4-(N-succinocarboxamide)-imidazole AMP-lyase (rxn03136_c), EC 4.3.2.2
   SAICAR <=> H+ + Fumarate + AICAR  (cytosol)
   Genes: 1598_._326_._peg_._230 or 1598_._326_._peg_._230

7. 10-Formyltetrahydrofolate:5'-phosphoribosyl-5-amino-4-imidazolecarboxamide formyltransferase (rxn03137_c), EC 2.1.2.3
   10-Formyltetrahydrofolate + AICAR <=> Tetrahydrofolate + FAICAR  (cytosol)
   Genes: 1598_._326_._peg_._222 and 1598_._326_._peg_._222

8. 10-Formyltetrahydrofolate:5'-phosphoribosylglycinamide formyltransferase (rxn03004_c), EC 2.1.2.2
   10-Formyltetrahydrofolate + GAR <=> H+ + Tetrahydrofolate + N-Formyl-GAR  (cytosol)
   Genes: (1598_._326_._peg_._1680 or 1598_._326_._peg_._223) or (1598_._326_._peg_._1680 or 1598_._326_._peg_._223)

9. 5'-Phosphoribosylformylglycinamide:L-glutamine amido-ligase (ADP-forming) (rxn03084_c), EC 6.3.5.3
   H2O + ATP + L-Glutamine + N-Formyl-GAR => ADP + Phosphate + L-Glutamate + H+ + 5'-Phosphoribosylformylglycinamidine  (cytosol)
   Genes: 1598_._326_._peg_._226 and 1598_._326_._peg_._227 and 1598_._326_._peg_._228

10. 2-(Formamido)-N1-(5-phosphoribosyl)acetamidine cyclo-ligase (ADP-forming) (rxn02937_c), EC 6.3.3.1
   ATP + 5'-Phosphoribosylformylglycinamidine <=> ADP + Phosphate + H+ + AIR  (cytosol)
   Genes: 1598_._326_._peg_._224 or 1598_._326_._peg_._224

11. IMP 1,2-hydrolase (decyclizing) (rxn00832_c), EC 2.1.2.3, 3.5.4.10
   H2O + IMP <=> FAICAR  (cytosol)
   Genes: 1598_._326_._peg_._222 and 1598_._326_._peg_._222

12. IMP:NAD+ oxidoreductase (rxn00834_c), EC 1.1.1.205
   H2O + NAD + IMP <=> NADH + H+ + XMP  (cytosol)
   Genes: 1598_._326_._peg_._256

13. Inosine ribohydrolase (rxn01299_c), EC 3.2.2.1, 3.2.2.2, 3.2.2.8
   H2O + Inosine <=> D-Ribose + HYXN  (cytosol)
   Genes: 1598_._326_._peg_._741

14. Adenosine ribohydrolase (rxn00927_c), EC 3.2.2.1, 3.2.2.7, 3.2.2.8
   H2O + Adenosine <=> D-Ribose + Adenine  (cytosol)
   Genes: 1598_._326_._peg_._741

15. Xanthosine ribohydrolase (rxn01545_c), EC 3.2.2.1, 3.2.2.8
   H2O + Xanthosine <=> D-Ribose + XAN  (cytosol)
   Genes: 1598_._326_._peg_._741

16. Guanosine ribohydrolase (rxn01226_c), EC 3.2.2.1, 3.2.2.8
   H2O + Guanosine <=> D-Ribose + Guanine  (cytosol)
   Genes: 1598_._326_._peg_._741

17. guanosine:phosphate alpha-D-ribosyltransferase (rxn01548_c), EC 2.4.2.1, 2.4.2.15
   Phosphate + Guanosine <=> Guanine + Ribose 1-phosphate  (cytosol)
   Genes: 1598_._326_._peg_._258

18. GMP:diphosphate 5-phospho-alpha-D-ribosyltransferase (rxn00915_c), EC 2.4.2.22, 2.4.2.7, 2.4.2.8
   PRPP + Guanine => PPi + H+ + GMP  (cytosol)
   Genes: 1598_._326_._peg_._1566 or 1598_._326_._peg_._1819

19. inosine-5'-phosphate:NADP+ oxidoreductase (aminating) (rxn00837_c), EC 1.6.6.8, 1.7.1.7
   NADPH + 2 H+ + GMP => NADP + NH3 + IMP  (cytosol)
   Genes: 1598_._326_._peg_._398

20. ATP:GMP phosphotransferase (rxn00239_c), EC 2.7.4.8
   ATP + H+ + GMP <=> ADP + GDP  (cytosol)
   Genes: (1598_._326_._peg_._2033 or 1598_._326_._peg_._725) or (1598_._326_._peg_._2033 or 1598_._326_._peg_._725)

21. Deoxyguanosine:orthophosphate ribosyltransferase (rxn01446_c), EC 2.4.2.1, 2.4.2.4
   Phosphate + Deoxyguanosine <=> Guanine + deoxyribose-1-phosphate  (cytosol)
   Genes: 1598_._326_._peg_._258

22. Deoxyadenosine:orthophosphate ribosyltransferase (rxn01859_c), EC 2.4.2.1
   Phosphate + Deoxyadenosine <=> Adenine + deoxyribose-1-phosphate  (cytosol)
   Genes: 1598_._326_._peg_._258

23. AMP:diphosphate phospho-D-ribosyltransferase (rxn00139_c), EC 2.4.2.7, 2.4.2.8
   PRPP + Adenine => PPi + AMP + H+  (cytosol)
   Genes: 1598_._326_._peg_._1775

24. Adenosine:phosphate alpha-D-ribosyltransferase (rxn01138_c), EC 2.4.2.1
   Phosphate + Adenosine <=> Adenine + Ribose 1-phosphate  (cytosol)
   Genes: 1598_._326_._peg_._258

25. urate-3-ribonucleoside:phosphate D-ribosyltransferase (rxn06205_c), EC 2.4.2.16
   Phosphate + Urate-3-ribonucleoside <=> Urate + Ribose 1-phosphate  (cytosol)
   Genes: 1598_._326_._peg_._259

26. Xanthosine:orthophosphate ribosyltransferase (rxn01649_c), EC 2.4.2.-, 2.4.2.1
   Phosphate + Xanthosine <=> XAN + Ribose 1-phosphate  (cytosol)
   Genes: 1598_._326_._peg_._258

27. XMP:pyrophosphate phosphoribosyltransferase (rxn01544_c), EC 2.4.2.22, 2.4.2.8
   PRPP + XAN => PPi + H+ + XMP  (cytosol)
   Genes: (1598_._326_._peg_._1566 or 1598_._326_._peg_._1819) or 1598_._326_._peg_._1210

28. Deoxyinosine:orthophosphate ribosyltransferase (rxn01985_c), EC 2.4.2.1, 2.4.2.4
   Phosphate + Deoxyinosine <=> HYXN + deoxyribose-1-phosphate  (cytosol)
   Genes: 1598_._326_._peg_._258

29. guanosine-3',5'-bis(diphosphate) 3'-diphosphohydrolase (rxn00242_c), EC 3.1.7.2
   H2O + Guanosine 3',5'-bis(diphosphate) => PPi + GDP  (cytosol)
   Genes: 1598_._326_._peg_._1715

30. ATP:AMP phosphotransferase (rxn00097_c), EC 2.7.4.3
   ATP + AMP + H+ <=> 2 ADP  (cytosol)
   Genes: 1598_._326_._peg_._1225

31. 2'-Deoxyguanosine 5'-triphosphate:oxydized-thioredoxin 2'-oxidoreductase (rxn05234_c), EC 1.17.4.2
   GTP + trdrd <=> H2O + dGTP + trdox  (cytosol)
   Genes: 1598_._326_._peg_._409

32. ATP:dGDP phosphotransferase (rxn01353_c), EC 2.7.4.6
   ATP + dGDP <=> ADP + dGTP  (cytosol)
   Genes: 1598_._326_._peg_._1503

33. ATP:deoxyguanosine 5'-phosphotransferase (rxn01444_c), EC 2.7.1.113
   ATP + Deoxyguanosine <=> ADP + H+ + dGMP  (cytosol)
   Genes: ((1598_._326_._peg_._1262 or 1598_._326_._peg_._437) and (1598_._326_._peg_._1262 or 1598_._326_._peg_._437)) or (1598_._326_._peg_._1262 or 1598_._326_._peg_._437)

34. ATP:(d)GMP phosphotransferase (rxn01509_c), EC 2.7.4.12, 2.7.4.8
   ATP + H+ + dGMP <=> ADP + dGDP  (cytosol)
   Genes: (1598_._326_._peg_._2033 or 1598_._326_._peg_._725) or (1598_._326_._peg_._2033 or 1598_._326_._peg_._725)

35. 5-phosphoribosylamine:diphosphate phospho-alpha-D-ribosyltransferase (glutamate-amidating) (rxn00790_c), EC 2.4.2.14
   H2O + L-Glutamine + PRPP => PPi + L-Glutamate + H+ + 5-Phosphoribosylamine  (cytosol)
   Genes: 1598_._326_._peg_._225

36. 5-Phospho-D-ribosylamine:glycine ligase (ADP-forming) (rxn02895_c), EC 6.3.4.13
   ATP + Glycine + 5-Phosphoribosylamine => ADP + Phosphate + H+ + GAR  (cytosol)
   Genes: 1598_._326_._peg_._221

37. ATP:GDP phosphotransferase (rxn00237_c), EC 2.7.4.6
   ATP + GDP <=> ADP + GTP  (cytosol)
   Genes: 1598_._326_._peg_._1503

38. 1-(5-Phosphoribosyl)-5-amino-4-carboxyimidazole:L-aspartate ligase (ADP-forming) (rxn03147_c), EC 6.3.2.6
   ATP + L-Aspartate + 5'-Phosphoribosyl-4-carboxy-5-aminoimidazole => ADP + Phosphate + H+ + SAICAR  (cytosol)
   Genes: 1598_._326_._peg_._229 or 1598_._326_._peg_._224

39. ATP:IDP phosphotransferase (rxn00515_c), EC 2.7.4.6
   ATP + IDP <=> ADP + ITP  (cytosol)
   Genes: 1598_._326_._peg_._1503

40. ADPribose ribophosphohydrolase (rxn00775_c), EC 3.6.1.-, 3.6.1.13, 3.6.1.21
   H2O + ADPribose => AMP + 2 H+ + ribose-5-phosphate  (cytosol)
   Genes: 1598_._326_._peg_._615 or 1598_._326_._peg_._92

41. ATP:deoxyadenosine 5'-phosphotransferase (rxn01508_c), EC 2.7.1.76
   ATP + Deoxyadenosine <=> ADP + H+ + dAMP  (cytosol)
   Genes: (1598_._326_._peg_._1262 or 1598_._326_._peg_._437) and (1598_._326_._peg_._1262 or 1598_._326_._peg_._437)

42. ATP:dAMP phosphotransferase (rxn01127_c), EC 2.7.4.11, 2.7.4.3
   ATP + H+ + dAMP <=> ADP + dADP  (cytosol)
   Genes: 1598_._326_._peg_._1225

43. ATP:dADP phosphotransferase (rxn00839_c), EC 2.7.4.6
   ATP + dADP <=> ADP + dATP  (cytosol)
   Genes: 1598_._326_._peg_._1503

44. 2'-Deoxyadenosine 5'-diphosphate:oxidized-thioredoxin 2'-oxidoreductase (rxn05231_c), EC 1.17.4.1
   ADP + trdrd => H2O + dADP + trdox  (cytosol)
   Genes: 1598_._326_._peg_._492 and 1598_._326_._peg_._493 and 1598_._326_._peg_._786

45. ATP:GTP 3'-diphosphotransferase (rxn00303_c), EC 2.7.6.5
   ATP + GTP <=> AMP + 2 H+ + Guanosine 5'-triphosphate,3'-diphosphate  (cytosol)
   Genes: 1598_._326_._peg_._1715 or 1598_._326_._peg_._1634

46. Urea amidohydrolase (rxn00101_c), EC 3.5.1.5
   H2O + 2 H+ + Urea => CO2 + 2 NH3  (cytosol)
   Genes: (1598_._326_._peg_._1929 and 1598_._326_._peg_._1930 and 1598_._326_._peg_._1931) or (1598_._326_._peg_._1926 and 1598_._326_._peg_._1927)

47. ATP:adenosine 5'-phosphotransferase (rxn00134_c), EC 2.7.1.20, 2.7.1.74
   ATP + Adenosine <=> ADP + AMP + H+  (cytosol)
   Genes: 1598_._326_._peg_._2116

48. 2'-Deoxyguanosine 5'-diphosphate:oxidized-thioredoxin 2'-oxidoreductase (rxn05233_c), EC 1.17.4.1
   GDP + trdrd => H2O + dGDP + trdox  (cytosol)
   Genes: 1598_._326_._peg_._492 and 1598_._326_._peg_._493 and 1598_._326_._peg_._786

49. ATP:carbamate phosphotransferase (rxn00114_c), EC 2.7.2.2
   ATP + CO2 + NH3 <=> ADP + 2 H+ + Carbamoylphosphate  (cytosol)
   Genes: 1598_._326_._peg_._157

50. 5-Hydroxyisourate amidohydrolase (rxn04453_c), EC 3.5.2.17
   H2O + 5-Hydroxyisourate => H+ + 5-Hydroxy-2-oxo-4-ureido-2,5-dihydro-1H-imidazole-5-carboxylate  (cytosol)
   Genes: 1598_._326_._peg_._248

51. rxn04457 (rxn04457_c)
   5-Hydroxy-2-oxo-4-ureido-2,5-dihydro-1H-imidazole-5-carboxylate => CO2 + (R)-Allantoin  (cytosol)

52. 2'-Deoxyadenosine 5'-triphosphate:oxydized-thioredoxin 2'-oxidoreductase (rxn05232_c), EC 1.17.4.2
   ATP + trdrd => H2O + dATP + trdox  (cytosol)
   Genes: 1598_._326_._peg_._409

Genes: 1598_._326_._peg_._1566, 1598_._326_._peg_._1819, 1598_._326_._peg_._1502, 1598_._326_._peg_._712, 1598_._326_._peg_._258, 1598_._326_._peg_._230, 1598_._326_._peg_._1715, 1598_._326_._peg_._398, 1598_._326_._peg_._1225, 1598_._326_._peg_._409, 1598_._326_._peg_._1262, 1598_._326_._peg_._437, 1598_._326_._peg_._741, 1598_._326_._peg_._1775, 1598_._326_._peg_._225, 1598_._326_._peg_._1503, 1598_._326_._peg_._399, 1598_._326_._peg_._2033, 1598_._326_._peg_._725, 1598_._326_._peg_._229, 1598_._326_._peg_._224, 1598_._326_._peg_._1210, 1598_._326_._peg_._222, 1598_._326_._peg_._615, 1598_._326_._peg_._92, 1598_._326_._peg_._221, 1598_._326_._peg_._259, 1598_._326_._peg_._492, 1598_._326_._peg_._493, 1598_._326_._peg_._786, 1598_._326_._peg_._1634, 1598_._326_._peg_._1929, 1598_._326_._peg_._1930, 1598_._326_._peg_._1931, 1598_._326_._peg_._1926, 1598_._326_._peg_._1927, 1598_._326_._peg_._256, 1598_._326_._peg_._226, 1598_._326_._peg_._227, 1598_._326_._peg_._228, 1598_._326_._peg_._2116, 1598_._326_._peg_._157, 1598_._326_._peg_._248, 1598_._326_._peg_._1680, 1598_._326_._peg_._223